1958780.3 (emmamglass/ProbioticsAndWomensHealth): Lipopolysaccharide biosynthesis
Organism: Clostridium merdae
3 reactions and 3 genes.
The model file names no subsystems; reactions are grouped by the subsystem or pathway that their identifiers have in BiGG, VMH, KEGG or MetaCyc, so a group may be only a fragment of its pathway.
Identifiers like era:ERE_05920 are KEGG genes, often of other species, which seem to stand in for this genome's matching genes.

1. 3-Deoxy-Manno-Octulosonate-8-Phosphatase, EC 3.1.3.45
   3-Deoxy-D-manno-octulosonate8-phosphate + H2O => KDO + Phosphate  (cytosol)
   Genes: era:ERE_05920

2. CTP:3-deoxy-D-manno-octulosonate cytidylyltransferase, EC 2.7.7.38
   CTP + KDO => CMP-KDO + PPi + H+  (cytosol)
   Genes: lyj:FKV23_08795

3. Udp-2,3-Bis(3-Hydroxytetradecanoyl)Glucosamine:2,3-Bis-(3-Hydroxytetradecanoyl)-Alpha-D-Glucosaminyl-1-Phosphate 2,3-Bis(3-Hydroxytetradecanoyl)-Glucosaminyltransferase, EC 2.4.1.182
   UDP-2,3-bis(3-hydroxytetradecanoyl)glucosamine + Lipid X <=> Lipid A disaccharide + UDP  (cytosol)
   Genes: bacc:BRDCF_p905

Genes: era:ERE_05920, bacc:BRDCF_p905, lyj:FKV23_08795